Riboflavin metabolism in Rothia dentocariosa ATCC 17931
Subsystem of 762948.4 (emmamglass/ProbioticsAndWomensHealth), a genome-scale metabolic model of Rothia dentocariosa ATCC 17931. It holds 9 reactions and 12 genes.
The model file names no subsystems; reactions are grouped by the subsystem or pathway that their identifiers have in BiGG, VMH, KEGG or MetaCyc, so a group may be only a fragment of its pathway.
The model names genes by KEGG entries, such as pgb:H744_1c1221. These are probably homologs, not this organism's own genes.

1. GTP 7,8-8,9-dihydrolase (diphosphate-forming), EC 3.5.4.25
   3 H2O + GTP => 2,5-Diamino-6-(5'-phosphoribosylamino)-4-pyrimidineone + PPi + Formate + 3 H+  (cytosol)
   Genes: pgb:H744_1c1221 or rdn:HMPREF0733_11816

2. 2,5-Diamino-6-hydroxy-4-(5-phosphoribosylamino)-pyrimidine 2-aminohydrolase, EC 3.5.4.26
   H2O + H+ + 2,5-Diamino-6-(5'-phosphoribosylamino)-4-pyrimidineone => 5-Amino-6--5-phosphoribosylaminouracil + NH3  (cytosol)
   Genes: rdn:HMPREF0733_11814

3. 5-Amino-6-(5-Phosphoribitylamino)Uracil:Nadp+ 1'-Oxidoreductase, EC 1.1.1.193
   NADP + 5-Amino-6--5-phosphoribitylaminouracil <=> NADPH + H+ + 5-Amino-6--5-phosphoribosylaminouracil  (cytosol)
   Genes: rdn:HMPREF0733_11814

4. 3,4-Dihydroxy-2-butanone 4-phosphate synthase, EC 4.1.99.12
   D-Ribulose5-phosphate => 3-4-dihydroxy-2-butanone4-phosphate + Formate + H+  (cytosol)
   Genes: rdn:HMPREF0733_11815

5. 5-amino-6-(D-ribitylamino)uracil butanedionetransferase, EC 2.5.1.78
   4--1-D-Ribitylamino-5-aminouracil + 3-4-dihydroxy-2-butanone4-phosphate => 6-7-Dimethyl-8--1-D-ribityllumazine + 2 H2O + Phosphate + H+  (cytosol)
   Genes: rdn:HMPREF0733_11817

6. 5-amino-6-(5-phosphoribitylamino)uracil phosphatase, EC 3.1.3.-, 3.1.3.104
   5-Amino-6--5-phosphoribitylaminouracil + H2O => 4--1-D-Ribitylamino-5-aminouracil + Phosphate  (cytosol)
   Genes: lsg:lse_2242 or erm:EYR00_04730 or rter:IDM49_00360 or exm:U719_03995 or raj:RA11412_1044

7. Fmn Hydrolase, EC 3.1.3.-, 3.1.3.102, 3.1.3.2
   H2O + FMN => Riboflavin + Phosphate + H+  (cytosol)
   Genes: erm:EYR00_04730 or raj:RA11412_1044

8. ATP:riboflavin 5'-phosphotransferase, EC 2.7.1.26
   ATP + Riboflavin <=> ADP + FMN  (cytosol)
   Genes: sbr:SY1_23010 or rdn:HMPREF0733_11554

9. ATP:FMN adenylyltransferase, EC 2.7.7.2
   ATP + FMN => PPi + FAD  (cytosol)
   Genes: sbr:SY1_23010 or rdn:HMPREF0733_11554